Carbon metabolism - Solenopsis invicta (red fire ant)
KEGG pathway soc01200
Organism: Solenopsis invicta (red fire ant) (Eukaryotes > Animals > Insects > Hymenoptera)
Derived from the reference map by orthology, which does not show that the pathway is active here.
Class: Pathway map

Pentose phosphate pathway (Pentose phosphate cycle) (module M00004, complete in this genome):
Step 1: beta-D-Glucose 6-phosphate => D-Glucono-1,5-lactone 6-phosphate. beta-D-Glucose 6-phosphate + NADP+ <=> D-Glucono-1,5-lactone 6-phosphate + NADPH + H+ (R02736, EC 1.1.1.363, 1.1.1.49). Catalysed by glucose-6-phosphate 1-dehydrogenase: Zw (105196708). Alternatively: beta-D-Glucose 6-phosphate + NAD+ <=> D-Glucono-1,5-lactone 6-phosphate + NADH + H+ (R10907, EC 1.1.1.363). Catalysed by glucose-6-phosphate 1-dehydrogenase: Zw.
Step 2: D-Glucono-1,5-lactone 6-phosphate => 6-Phospho-D-gluconate. D-Glucono-1,5-lactone 6-phosphate + H2O <=> 6-Phospho-D-gluconate (R02035, EC 3.1.1.31). Catalysed by 6-phosphogluconolactonase: Pgls (105192961).
Step 3: 6-Phospho-D-gluconate => D-Ribulose 5-phosphate. 6-Phospho-D-gluconate + NADP+ <=> D-Ribulose 5-phosphate + CO2 + NADPH + H+ (R01528, EC 1.1.1.44). Catalysed by 6-phosphogluconate dehydrogenase: Pgd (105204535). Alternatively: 6-Phospho-D-gluconate + NAD+ <=> D-Ribulose 5-phosphate + CO2 + NADH + H+ (R10221, EC 1.1.1.343). Catalysed by 6-phosphogluconate dehydrogenase: Pgd.
Step 4: D-Ribulose 5-phosphate <=> D-Xylulose 5-phosphate (R01529, EC 5.1.3.1). Catalysed by ribulose-phosphate 3-epimerase: Rpe (105203050).
Step 5: From the product of step 3: D-Ribulose 5-phosphate <=> D-Ribose 5-phosphate. D-Ribose 5-phosphate <=> D-Ribulose 5-phosphate (R01056, EC 5.3.1.6). Catalysed by ribose 5-phosphate isomerase A: Rpi (105194702).
Step 6: D-Ribose 5-phosphate + D-Xylulose 5-phosphate <=> Sedoheptulose 7-phosphate + D-Glyceraldehyde 3-phosphate. Sedoheptulose 7-phosphate + D-Glyceraldehyde 3-phosphate <=> D-Ribose 5-phosphate + D-Xylulose 5-phosphate (R01641, EC 2.2.1.1). Catalysed by transketolase: 105196687.
Step 7: Sedoheptulose 7-phosphate + D-Glyceraldehyde 3-phosphate <=> D-Erythrose 4-phosphate + D-Fructose 6-phosphate (R08575, EC 2.2.1.2). Catalysed by transaldolase: Taldo (105198101).
Step 8: D-Erythrose 4-phosphate + D-Xylulose 5-phosphate <=> D-Fructose 6-phosphate + D-Glyceraldehyde 3-phosphate. D-Fructose 6-phosphate + D-Glyceraldehyde 3-phosphate <=> D-Erythrose 4-phosphate + D-Xylulose 5-phosphate (R01067, EC 2.2.1.1). Catalysed by transketolase: 105196687.
Step 9: D-Fructose 6-phosphate <=> alpha-D-Glucose 6-phosphate. alpha-D-Glucose 6-phosphate <=> D-Fructose 6-phosphate (R13199, EC 5.3.1.9). Catalysed by glucose-6-phosphate isomerase: Pgi (105206436).
Step 10: alpha-D-Glucose 6-phosphate <=> beta-D-Glucose 6-phosphate (R02739, EC 5.3.1.9). Catalysed by glucose-6-phosphate isomerase: Pgi.

Glycolysis (Embden-Meyerhof pathway), glucose => pyruvate (module M00001, complete in this genome):
Step 1: alpha-D-Glucose => alpha-D-Glucose 6-phosphate. ATP + alpha-D-Glucose <=> ADP + alpha-D-Glucose 6-phosphate (R01786, EC 2.7.1.1). Catalysed by hexokinase: 105202325, Hex-A (105203037). Alternatively: alpha-D-Glucose + ADP <=> alpha-D-Glucose 6-phosphate + AMP (R09085, EC 2.7.1.147). Catalysed by ADP-dependent glucokinase: 105205417.
Step 2: alpha-D-Glucose 6-phosphate <=> D-Fructose 6-phosphate. Reaction R13199 (Pgi), as in step 9 of module M00004.
Step 3: D-Fructose 6-phosphate => D-Fructose 1,6-bisphosphate. ATP + D-Fructose 6-phosphate <=> ADP + D-Fructose 1,6-bisphosphate (R00756, EC 2.7.1.11). Catalysed by 6-phosphofructokinase 1: Pfk (105204005).
Step 4: D-Fructose 1,6-bisphosphate <=> Glycerone phosphate + D-Glyceraldehyde 3-phosphate (R01068, EC 4.1.2.13). Catalysed by fructose-bisphosphate aldolase, class I: Ald1 (105198376), 105198405.
Step 5: Glycerone phosphate <=> D-Glyceraldehyde 3-phosphate. D-Glyceraldehyde 3-phosphate <=> Glycerone phosphate (R01015, EC 5.3.1.1). Catalysed by triosephosphate isomerase (TIM): Tpi (105192814).
Step 6: D-Glyceraldehyde 3-phosphate <=> 3-Phospho-D-glyceroyl phosphate. D-Glyceraldehyde 3-phosphate + Orthophosphate + NAD+ <=> 3-Phospho-D-glyceroyl phosphate + NADH + H+ (R01061, EC 1.2.1.12). Catalysed by glyceraldehyde 3-phosphate dehydrogenase (phosphorylating): 105196340, 105196341.
Step 7: 3-Phospho-D-glyceroyl phosphate <=> 3-Phospho-D-glycerate. ATP + 3-Phospho-D-glycerate <=> ADP + 3-Phospho-D-glyceroyl phosphate (R01512, EC 2.7.2.3). Catalysed by phosphoglycerate kinase: Pgk (105198397).
Step 8: 3-Phospho-D-glycerate <=> 2-Phospho-D-glycerate. 2-Phospho-D-glycerate <=> 3-Phospho-D-glycerate (R01518, EC 5.4.2.11). Catalysed by 2,3-bisphosphoglycerate-dependent phosphoglycerate mutase: Pglym78 (105193833).
Step 9: 2-Phospho-D-glycerate <=> Phosphoenolpyruvate. 2-Phospho-D-glycerate <=> Phosphoenolpyruvate + H2O (R00658, EC 4.2.1.11). Catalysed by enolase 1/2/3: Eno (105197049), 105199848.
Step 10: Phosphoenolpyruvate => Pyruvate. ATP + Pyruvate <=> ADP + Phosphoenolpyruvate (R00200, EC 2.7.1.40). Catalysed by pyruvate kinase: 105201593.

Citrate cycle (TCA cycle, Krebs cycle) (module M00009, complete in this genome):
Step 1: Acetyl-CoA + Oxaloacetate <=> Citrate. Citrate + CoA <=> Acetyl-CoA + H2O + Oxaloacetate (R00351, EC 2.3.3.1). Catalysed by citrate synthase: 105199139, kdn (105204538).
Step 2: Citrate => Isocitrate. Citrate <=> cis-Aconitate + H2O (R01325, EC 4.2.1.3). Catalysed by aconitate hydratase: 105199309, 105203243. Then: Isocitrate <=> cis-Aconitate + H2O (R01900, EC 4.2.1.3). Catalysed by aconitate hydratase: 105199309, 105203243. Alternatively: Citrate <=> Isocitrate (R01324, EC 4.2.1.3). Catalysed by aconitate hydratase: 105199309, 105203243.
Step 3: Isocitrate => 2-Oxoglutarate. Isocitrate + NADP+ <=> Oxalosuccinate + NADPH + H+ (R01899, EC 1.1.1.42). Catalysed by isocitrate dehydrogenase: Idh (105193541). Then: Oxalosuccinate <=> 2-Oxoglutarate + CO2 (R00268, EC 1.1.1.42). Catalysed by isocitrate dehydrogenase: Idh. Alternatively: Isocitrate + NADP+ <=> 2-Oxoglutarate + CO2 + NADPH + H+ (R00267, EC 1.1.1.42). Catalysed by isocitrate dehydrogenase: Idh. Alternatively: Isocitrate + NAD+ <=> 2-Oxoglutarate + CO2 + NADH + H+ (R00709, EC 1.1.1.41). Catalysed by isocitrate dehydrogenase (NAD+): Idh3b (105197058), Idh3g (105197396), Idh3a (105207663).
Step 4: 2-Oxoglutarate + Enzyme N6-(lipoyl)lysine => [Dihydrolipoyllysine-residue succinyltransferase] S-succinyldihydrolipoyllysine. 2-Oxoglutarate + Thiamin diphosphate <=> 3-Carboxy-1-hydroxypropyl-ThPP + CO2 (R00621, EC 1.2.4.2). Catalysed by 2-oxoglutarate dehydrogenase E1 component: 105200498, Nc73EF (105202660). Then: 3-Carboxy-1-hydroxypropyl-ThPP + Enzyme N6-(lipoyl)lysine <=> [Dihydrolipoyllysine-residue succinyltransferase] S-succinyldihydrolipoyllysine + Thiamin diphosphate (R03316, EC 1.2.4.2). Catalysed by 2-oxoglutarate dehydrogenase E1 component: 105200498, Nc73EF. Alternatively: 2-Oxoglutarate + Enzyme N6-(lipoyl)lysine <=> [Dihydrolipoyllysine-residue succinyltransferase] S-succinyldihydrolipoyllysine + CO2 (R01700, EC 1.2.4.2). Catalysed by 2-oxoglutarate dehydrogenase E1 component: 105200498, Nc73EF.
Step 5: [Dihydrolipoyllysine-residue succinyltransferase] S-succinyldihydrolipoyllysine => Succinyl-CoA + Enzyme N6-(dihydrolipoyl)lysine. Succinyl-CoA + Enzyme N6-(dihydrolipoyl)lysine <=> CoA + [Dihydrolipoyllysine-residue succinyltransferase] S-succinyldihydrolipoyllysine (R02570, EC 2.3.1.61). Catalysed by 2-oxoglutarate dehydrogenase E2 component (dihydrolipoamide succinyltransferase): 105196301.
Step 6: Enzyme N6-(dihydrolipoyl)lysine => Enzyme N6-(lipoyl)lysine. Enzyme N6-(dihydrolipoyl)lysine + NAD+ <=> Enzyme N6-(lipoyl)lysine + NADH + H+ (R07618, EC 1.8.1.4). Catalysed by dihydrolipoyl dehydrogenase: 105198927.
Step 7: Succinyl-CoA <=> Succinate. GTP + Succinate + CoA <=> GDP + Orthophosphate + Succinyl-CoA (R00432, EC 6.2.1.4). Catalysed by succinyl-CoA synthetase alpha subunit: Scsalpha1 (105201133); succinyl-CoA synthetase beta subunit: ScsbetaA (105199200). Alternatively: ITP + Succinate + CoA <=> IDP + Orthophosphate + Succinyl-CoA (R00727, EC 6.2.1.4). Catalysed by succinyl-CoA synthetase alpha subunit: Scsalpha1; succinyl-CoA synthetase beta subunit: ScsbetaA.
Step 8: Succinate <=> Fumarate. Quinone + Succinate <=> Hydroquinone + Fumarate (R02164, EC 1.3.5.1). Catalysed by succinate dehydrogenase (ubiquinone) flavoprotein subunit: SdhA (105195992), 105196038; succinate dehydrogenase (ubiquinone) iron-sulfur subunit: 105195434, SdhB (105200227), 113005339, 120359296; succinate dehydrogenase (ubiquinone) cytochrome b560 subunit: 105196867; succinate dehydrogenase (ubiquinone) membrane anchor subunit: SdhD (105203611).
Step 9: Fumarate <=> (S)-Malate. (S)-Malate <=> Fumarate + H2O (R01082, EC 4.2.1.2). Catalysed by fumarate hydratase, class II: 105194402.
Step 10: (S)-Malate <=> Oxaloacetate. (S)-Malate + NAD+ <=> Oxaloacetate + NADH + H+ (R00342, EC 1.1.1.37). Catalysed by malate dehydrogenase: Mdh1 (105204759); malate dehydrogenase: Mdh2 (105197882), 105202316.

Malonate semialdehyde pathway, propanoyl-CoA => acetyl-CoA (module M00013, complete in this genome):
Step 1: Propanoyl-CoA => Propenoyl-CoA. Electron-transferring flavoprotein + Propanoyl-CoA <=> Reduced electron-transferring flavoprotein + Propenoyl-CoA (R04432, EC 1.3.8.1). Catalysed by butyryl-CoA dehydrogenase: Arc42 (105194539).
Step 2: Propenoyl-CoA => 3-Hydroxypropionyl-CoA. 3-Hydroxypropionyl-CoA <=> Propenoyl-CoA + H2O (R03045, EC 4.2.1.17, 4.2.1.-). Catalysed by enoyl-CoA hydratase: Echs1 (105193004); multifunctional beta-oxidation protein: 105197412, 105208006, 105208032.
Step 3: 3-Hydroxypropionyl-CoA => 3-Hydroxypropanoate. 3-Hydroxypropanoate + CoA <=> 3-Hydroxypropionyl-CoA + H2O (R03158, EC 3.1.2.4). Catalysed by 3-hydroxyisobutyryl-CoA hydrolase: Hibch (105200361).
Step 4: 3-Hydroxypropanoate => 3-Oxopropanoate. 3-Hydroxypropanoate + NAD+ <=> 3-Oxopropanoate + NADH + H+ (R01608, EC 1.1.1.59). Catalysed by 3-hydroxyisobutyrate/3-hydroxypropionate dehydrogenase: 105199897.
Step 5: 3-Oxopropanoate => Acetyl-CoA. 3-Oxopropanoate + CoA + NAD+ <=> Acetyl-CoA + CO2 + NADH + H+ (R00705, EC 1.2.1.18, 1.2.1.27). Catalysed by malonate-semialdehyde dehydrogenase (acetylating) / methylmalonate-semialdehyde dehydrogenase: 105192778. Alternatively: 3-Oxopropanoate + CoA + NADP+ <=> Acetyl-CoA + CO2 + NADPH + H+ (R00706, EC 1.2.1.18). Catalysed by malonate-semialdehyde dehydrogenase (acetylating) / methylmalonate-semialdehyde dehydrogenase: 105192778.

Glycine cleavage system (module M00621, complete in this genome):
Step 1: Glycine + Lipoylprotein <=> [Protein]-S8-aminomethyldihydrolipoyllysine + CO2 (R03425, EC 1.4.4.2). Catalysed by glycine cleavage system P protein (glycine dehydrogenase): 105207870.
Step 2: [Protein]-S8-aminomethyldihydrolipoyllysine + Tetrahydrofolate <=> Dihydrolipoylprotein + 5,10-Methylenetetrahydrofolate + Ammonia (R04125, EC 2.1.2.10). Catalysed by glycine cleavage system T protein (aminomethyltransferase): 105194234.
Step 3: Dihydrolipoylprotein => Lipoylprotein. Dihydrolipoylprotein + NAD+ <=> Lipoylprotein + NADH + H+ (R03815, EC 1.8.1.4). Catalysed by dihydrolipoyl dehydrogenase: 105198927.
Step 4: From the substrate of step 2: Glycine + Tetrahydrofolate => Ammonia + 5,10-Methylenetetrahydrofolate. Glycine + Tetrahydrofolate + NAD+ <=> 5,10-Methylenetetrahydrofolate + Ammonia + CO2 + NADH + H+ (R01221, EC 1.4.1.27). Catalysed by glycine cleavage system P protein (glycine dehydrogenase): 105207870; dihydrolipoyl dehydrogenase: 105198927; glycine cleavage system T protein (aminomethyltransferase): 105194234; glycine cleavage system H protein: ppl (105201827).

Serine biosynthesis, glycerate-3P => serine (module M00020, complete in this genome):
Step 1: 3-Phospho-D-glycerate => 3-Phosphonooxypyruvate. 3-Phospho-D-glycerate + NAD+ <=> 3-Phosphonooxypyruvate + NADH + H+ (R01513, EC 1.1.1.95). Catalysed by D-3-phosphoglycerate dehydrogenase / 2-oxoglutarate reductase: 105204921.
Step 2: 3-Phosphonooxypyruvate => O-Phospho-L-serine. O-Phospho-L-serine + 2-Oxoglutarate <=> 3-Phosphonooxypyruvate + L-Glutamate (R04173, EC 2.6.1.52). Catalysed by phosphoserine aminotransferase: 105201596.
Step 3: O-Phospho-L-serine => L-Serine. O-Phospho-L-serine + H2O <=> L-Serine + Orthophosphate (R00582, EC 3.1.3.3). Catalysed by phosphoserine phosphatase: aay (105204877).

Reductive pentose phosphate cycle (Calvin cycle) (module M00165, partly present):
Step 1: CO2 + D-Ribulose 1,5-bisphosphate => 3-Phospho-D-glycerate. Reaction R00024. No gene is listed for this step.
Step 2: 3-Phospho-D-glycerate <=> 3-Phospho-D-glyceroyl phosphate. Reaction R01512 (Pgk), as in step 7 of module M00001.
Step 3: 3-Phospho-D-glyceroyl phosphate <=> D-Glyceraldehyde 3-phosphate. Reaction R01061 (105196340, 105196341), as in step 6 of module M00001.
Step 4: D-Glyceraldehyde 3-phosphate <=> Glycerone phosphate. Reaction R01015 (Tpi), as in step 5 of module M00001.
Step 5: D-Glyceraldehyde 3-phosphate + Glycerone phosphate <=> D-Fructose 1,6-bisphosphate. Reaction R01068 (Ald1, 105198405), as in step 4 of module M00001.
Step 6: D-Fructose 1,6-bisphosphate => D-Fructose 6-phosphate. D-Fructose 1,6-bisphosphate + H2O <=> D-Fructose 6-phosphate + Orthophosphate (R00762, EC 3.1.3.11). Catalysed by fructose-1,6-bisphosphatase I: fbp (105198274).
Step 7: D-Fructose 6-phosphate + D-Glyceraldehyde 3-phosphate <=> D-Erythrose 4-phosphate + D-Xylulose 5-phosphate. Reaction R01067 (105196687), as in step 8 of module M00004.
Step 8: D-Erythrose 4-phosphate + Glycerone phosphate => Sedoheptulose 1,7-bisphosphate. Sedoheptulose 1,7-bisphosphate <=> Glycerone phosphate + D-Erythrose 4-phosphate (R01829, EC 4.1.2.13). Catalysed by fructose-bisphosphate aldolase, class I: Ald1, 105198405.
Step 9: From the product of step 7: D-Erythrose 4-phosphate + D-Fructose 6-phosphate <=> Sedoheptulose 7-phosphate + D-Glyceraldehyde 3-phosphate. Reaction R08575 (Taldo), as in step 7 of module M00004.
Step 10: From the product of step 8: Sedoheptulose 1,7-bisphosphate => Sedoheptulose 7-phosphate. Reaction R01845. No gene is listed for this step.
Step 11: Sedoheptulose 7-phosphate + D-Glyceraldehyde 3-phosphate <=> D-Ribose 5-phosphate + D-Xylulose 5-phosphate. Reaction R01641 (105196687), as in step 6 of module M00004.
Step 12: D-Ribose 5-phosphate <=> D-Ribulose 5-phosphate. Reaction R01056 (Rpi), as in step 5 of module M00004.
Step 13: From the product of step 11: D-Xylulose 5-phosphate <=> D-Ribulose 5-phosphate. Reaction R01529 (Rpe), as in step 4 of module M00004.
Step 14: D-Ribulose 5-phosphate => D-Ribulose 1,5-bisphosphate. Reaction R01523. No gene is listed for this step.

Photorespiration (module M00532, partly present):
Step 1: D-Ribulose 1,5-bisphosphate => 2-Phosphoglycolate + 3-Phospho-D-glycerate. Reaction R03140. No gene is listed for this step.
Step 2: 2-Phosphoglycolate => Glycolate. 2-Phosphoglycolate + H2O <=> Glycolate + Orthophosphate (R01334, EC 3.1.3.18). Catalysed by phosphoglycolate phosphatase: 105201638.
Step 3: Glycolate + Oxygen <=> Glyoxylate + Hydrogen peroxide (R00475, EC 1.1.3.15). Catalysed by (S)-2-hydroxy-acid oxidase: Hao (105201215).
Step 4: Hydrogen peroxide => Oxygen. 2 Hydrogen peroxide <=> Oxygen + 2 H2O (R00009, EC 1.11.1.6). Catalysed by catalase: Cat (105198770).
Step 5: From the product of step 3: Glyoxylate + L-Glutamate => 2-Oxoglutarate + Glycine. Glycine + 2-Oxoglutarate <=> Glyoxylate + L-Glutamate (R00372, EC 2.6.1.44). Catalysed by alanine-glyoxylate transaminase / serine-glyoxylate transaminase / serine-pyruvate transaminase: Agxt (105195042).
  Alternative to step 5: Glyoxylate => Glycine. L-Alanine + Glyoxylate <=> Pyruvate + Glycine (R00369, EC 2.6.1.44). Catalysed by alanine-glyoxylate transaminase / serine-glyoxylate transaminase / serine-pyruvate transaminase: Agxt.
Step 6: Glycine => L-Serine. 5,10-Methylenetetrahydrofolate + Glycine + H2O <=> Tetrahydrofolate + L-Serine (R00945, EC 2.1.2.1). Catalysed by glycine hydroxymethyltransferase: Shmt (105196632).
Step 7: L-Serine + Glyoxylate <=> Hydroxypyruvate + Glycine (R00588, EC 2.6.1.45). Catalysed by alanine-glyoxylate transaminase / serine-glyoxylate transaminase / serine-pyruvate transaminase: Agxt.
Step 8: Hydroxypyruvate => D-Glycerate. Reaction R01388 or R01392. No gene is listed for this step.
Step 9: D-Glycerate => 3-Phospho-D-glycerate. Reaction R01514. No gene is listed for this step.
Step 10: From the product of step 7: Glycine => Ammonia. Reaction R01221 (105207870, 105198927, 105194234, ppl), as in step 4 of module M00621.

Further reactions:
  Crotonoyl-CoA <=> (S)-3-Hydroxybutanoyl-CoA. (S)-3-Hydroxybutanoyl-CoA <=> Crotonoyl-CoA + H2O (R03026, EC 4.2.1.17). Catalysed by enoyl-CoA hydratase: Echs1.
  Acetoacetyl-CoA <=> Acetyl-CoA. 2 Acetyl-CoA <=> CoA + Acetoacetyl-CoA (R00238, EC 2.3.1.9). Catalysed by acetyl-CoA C-acetyltransferase: Acat2 (105195226), Acat1 (105196921).
  Pyruvate => Oxaloacetate. ATP + Pyruvate + HCO3- <=> ADP + Orthophosphate + Oxaloacetate (R00344, EC 6.4.1.1). Catalysed by pyruvate carboxylase: PCB (105192780).
  D-Glycerate => 2-Phospho-D-glycerate. D-Glycerate + ATP <=> 2-Phospho-D-glycerate + ADP (R08572, EC 2.7.1.165). Catalysed by glycerate 2-kinase: 105200482.
  Oxaloacetate <=> L-Aspartate. L-Aspartate + 2-Oxoglutarate <=> Oxaloacetate + L-Glutamate (R00355, EC 2.6.1.1). Catalysed by aspartate aminotransferase, cytoplasmic: Got1 (105200828); aspartate aminotransferase, mitochondrial: Got2 (105207681).
  Pyruvate <=> L-Alanine. L-Alanine + 2-Oxoglutarate <=> Pyruvate + L-Glutamate (R00258, EC 2.6.1.2). Catalysed by alanine transaminase: 105202383, 105202385, 105202386.
  Acetate => Acetyl-CoA. ATP + Acetate + CoA <=> AMP + Diphosphate + Acetyl-CoA (R00235, EC 6.2.1.1). Catalysed by acetyl-CoA synthetase: AcCoAS (105199849).
  (S)-Malate <=> Pyruvate + CO2. (S)-Malate + NADP+ <=> Pyruvate + CO2 + NADPH + H+ (R00216, EC 1.1.1.40). Catalysed by malate dehydrogenase (oxaloacetate-decarboxylating)(NADP+): 105193860, Men (105195455).
  D-Ribose 5-phosphate <=> 5-Phospho-alpha-D-ribose 1-diphosphate. ATP + D-Ribose 5-phosphate <=> AMP + 5-Phospho-alpha-D-ribose 1-diphosphate (R01049, EC 2.7.6.1). Catalysed by ribose-phosphate pyrophosphokinase: Prps (105193399).
  2-Oxoglutarate <=> L-Glutamate. L-Glutamate + NADP+ + H2O <=> 2-Oxoglutarate + Ammonia + NADPH + H+ (R00248, EC 1.4.1.3). Catalysed by glutamate dehydrogenase (NAD(P)+): Gdh (105196563).
  Pyruvate => Acetyl-CoA. Pyruvate + CoA + NAD+ <=> Acetyl-CoA + CO2 + NADH + H+ (R00209, EC 1.2.1.104). Catalysed by pyruvate dehydrogenase E1 component subunit alpha: 105204834, 105205527; pyruvate dehydrogenase E1 component subunit beta: 105198508, Pdhb (105203272); dihydrolipoyl dehydrogenase: 105198927; pyruvate dehydrogenase E2 component (dihydrolipoyllysine-residue acetyltransferase): muc (105197159), 105199040.
  Butanoyl-CoA => Crotonoyl-CoA. Butanoyl-CoA + FAD <=> FADH2 + Crotonoyl-CoA (R01175, EC 1.3.8.1). Catalysed by butyryl-CoA dehydrogenase: Arc42.
  2-Oxoglutarate => Succinyl-CoA. 2-Oxoglutarate + CoA + NAD+ <=> Succinyl-CoA + CO2 + NADH + H+ (R08549, EC 1.2.1.105). Catalysed by 2-oxoglutarate dehydrogenase E1 component: 105200498, Nc73EF; dihydrolipoyl dehydrogenase: 105198927; 2-oxoglutarate dehydrogenase E2 component (dihydrolipoamide succinyltransferase): 105196301.
  alpha-D-Glucose 6-phosphate <=> beta-D-Fructose 6-phosphate (R02740, EC 5.3.1.9). Catalysed by glucose-6-phosphate isomerase: Pgi.
  L-Serine => Ammonia + Pyruvate. L-Serine <=> Pyruvate + Ammonia (R00220, EC 4.3.1.19). Catalysed by threonine dehydratase: 105199623, Srr (105199624).
  Formaldehyde => Formate. S-Formylglutathione + H2O <=> Formate + Glutathione (R00527, EC 3.1.2.12). Catalysed by S-formylglutathione hydrolase: 105198622.
  Formaldehyde => Formate. S-(Hydroxymethyl)glutathione + NAD+ <=> S-Formylglutathione + NADH + H+ (R06983, EC 1.1.1.284). Catalysed by S-(hydroxymethyl)glutathione dehydrogenase / alcohol dehydrogenase: Fdh (105194743).

Modules complete in this genome:
  Serine biosynthesis, glycerate-3P => serine (M00020)
  Citrate cycle, first carbon oxidation, oxaloacetate => 2-oxoglutarate (M00010)
  Citrate cycle, second carbon oxidation, 2-oxoglutarate => oxaloacetate (M00011)
  Glycolysis, core module involving three-carbon compounds (M00002)
  Pentose phosphate pathway (Pentose phosphate cycle) (M00004)
  PRPP biosynthesis, ribose-5P => PRPP (M00005)
  Pentose phosphate pathway, oxidative phase, glucose-6P => ribulose-5P (M00006)
  Glycolysis (Embden-Meyerhof pathway), glucose => pyruvate (M00001)
  Pentose phosphate pathway, non-oxidative phase, fructose-6P => ribose-5P (M00007)
  Citrate cycle (TCA cycle, Krebs cycle) (M00009)
  Malonate semialdehyde pathway, propanoyl-CoA => acetyl-CoA (M00013)
  Glycine cleavage system (M00621)
  Pyruvate oxidation, pyruvate => acetyl-CoA (M00307)
